Carnitine shuttle (mitochondrial) in Homo sapiens
Subsystem of blankName (saracardoso/Metabolic_Models), a genome-scale metabolic model of Homo sapiens. It holds 112 reactions and 8 genes.

1. MAR00161, EC 2.3.1.7
   CoA + O-butanoylcarnitine → butyryl-CoA + L-carnitine  (mitochondria)
   Genes: CRAT or CPT2
   Evidence: PMID 12133002, 4475632, 5810070 Closed in the default model.

2. MAR00162
   L-carnitine [mitochondria] + L-octanoylcarnitine [cytosol] → L-carnitine [cytosol] + L-octanoylcarnitine [mitochondria]
   Genes: SLC25A20
   Evidence: PMID 14598172, 18406340, 6361812, 8132483, 1735445, 1988962, 2351134, 2355017, 7892212 Closed in the default model.

3. MAR00160
   L-carnitine [cytosol] + O-butanoylcarnitine [mitochondria] → L-carnitine [mitochondria] + O-butanoylcarnitine [cytosol]
   Genes: SLC25A20
   Evidence: PMID 14598172, 18406340, 6361812, 8132483, 1735445, 1988962, 2351134, 2355017, 7892212 Closed in the default model.

4. MAR02592
   L-carnitine [mitochondria] + O-acetylcarnitine [cytosol] → L-carnitine [cytosol] + O-acetylcarnitine [mitochondria]
   Genes: SLC25A20 or SLC25A29
   Evidence: PMID 14598172, 18406340, 6361812, 8132483, 1735445, 1988962, 2351134, 2355017, 7892212 Closed in the default model.

5. MAR02596
   L-carnitine [cytosol] + O-propanoylcarnitine [mitochondria] → L-carnitine [mitochondria] + O-propanoylcarnitine [cytosol]
   Genes: SLC25A20 or SLC25A29
   Evidence: PMID 14598172, 18406340, 6361812, 8132483, 1735445, 1988962, 2351134, 2355017, 7892212 Closed in the default model.

6. MAR02593, EC 2.3.1.7
   CoA + O-acetylcarnitine ⇌ acetyl-CoA + L-carnitine  (mitochondria)
   Genes: CRAT or CPT2
   Evidence: PMID 14598172, 2351134, 6361812, 8132483

7. MAR02600
   L-carnitine [mitochondria] + malonyl-carnitin [cytosol] → L-carnitine [cytosol] + malonyl-carnitin [mitochondria]
   Genes: SLC22A9 or SLC22A1 or SLC25A20 or SLC25A29 or SLC22A4
   Evidence: PMID 14598172, 18406340, 6361812, 8132483, 1735445, 1988962, 2351134, 2355017, 7892212 Closed in the default model.

8. MAR02603
   dodecanoylcarnitine [mitochondria] + L-carnitine [cytosol] → dodecanoylcarnitine [cytosol] + L-carnitine [mitochondria]
   Genes: SLC22A9 or SLC22A1 or SLC25A20 or SLC25A29 or SLC22A4 Closed in the default model.

9. MAR02613, EC 2.3.1.7
   (9E)-tetradecenoyl-CoA + L-carnitine → CoA + tetradecenoylcarnitine(5)  (mitochondria)
   Genes: CRAT or CPT2 Closed in the default model.

10. MAR02612
   L-carnitine [cytosol] + tetradecenoylcarnitine(5) [mitochondria] → L-carnitine [mitochondria] + tetradecenoylcarnitine(5) [cytosol]
   Genes: SLC22A9 or SLC22A1 or SLC25A20 or SLC25A29 or SLC22A4 Closed in the default model.

11. MAR02618, EC 2.3.1.7
   (7Z)-tetradecenoyl-CoA + L-carnitine → CoA + tetradecenoylcarnitine(7)  (mitochondria)
   Genes: CRAT or CPT2 Closed in the default model.

12. MAR02616
   L-carnitine [cytosol] + tetradecenoylcarnitine(7) [mitochondria] → L-carnitine [mitochondria] + tetradecenoylcarnitine(7) [cytosol]
   Genes: SLC22A9 or SLC22A1 or SLC25A20 or SLC25A29 or SLC22A4 Closed in the default model.

13. MAR02621
   L-carnitine [cytosol] + tetradecenoylcarnitine(9) [mitochondria] ⇌ L-carnitine [mitochondria] + tetradecenoylcarnitine(9) [cytosol]
   Genes: SLC22A9 or SLC22A1 or SLC25A20 or SLC25A29 or SLC22A4

14. MAR02622, EC 2.3.1.7
   5-tetradecenoyl-CoA + L-carnitine ⇌ CoA + tetradecenoylcarnitine(9)  (mitochondria)
   Genes: CRAT or CPT2

15. MAR02629
   L-carnitine [cytosol] + L-palmitoylcarnitine [mitochondria] ⇌ L-carnitine [mitochondria] + L-palmitoylcarnitine [cytosol]
   Genes: SLC22A9 or SLC22A1 or SLC25A20 or SLC25A29 or SLC22A4
   Evidence: PMID 14598172, 18406340, 6361812, 8132483, 1735445, 1988962, 2351134, 2355017, 7892212, 9399886

16. MAR02630, EC 2.3.1.7
   CoA + L-palmitoylcarnitine ⇌ L-carnitine + palmitoyl-CoA  (mitochondria)
   Genes: CRAT or CPT2
   Evidence: PMID 1735445, 1988962, 2355017, 6361812, 7892212, 7711730

17. MAR02634
   hexadecenoylcarnitine(9) [mitochondria] + L-carnitine [cytosol] ⇌ hexadecenoylcarnitine(9) [cytosol] + L-carnitine [mitochondria]
   Genes: SLC22A9 or SLC22A1 or SLC25A20 or SLC25A29 or SLC22A4

18. MAR02635, EC 2.3.1.7
   7-hexadecenoyl-CoA + L-carnitine ⇌ CoA + hexadecenoylcarnitine(9)  (mitochondria)
   Genes: CRAT or CPT2

19. MAR02644
   heptadecanoylcarnitine [mitochondria] + L-carnitine [cytosol] ⇌ heptadecanoylcarnitine [cytosol] + L-carnitine [mitochondria]
   Genes: SLC22A9 or SLC22A1 or SLC25A20 or SLC25A29 or SLC22A4

20. MAR02646, EC 2.3.1.7
   CoA + heptadecanoylcarnitine ⇌ heptadecanoyl-CoA + L-carnitine  (mitochondria)
   Genes: CRAT or CPT2

21. MAR02650, EC 2.3.1.7
   (10Z)-heptadecenoyl-CoA + L-carnitine → CoA + heptadecenoylcarnitine(7)  (mitochondria)
   Genes: CRAT or CPT2 Closed in the default model.

22. MAR02649
   heptadecenoylcarnitine(7) [mitochondria] + L-carnitine [cytosol] → heptadecenoylcarnitine(7) [cytosol] + L-carnitine [mitochondria]
   Genes: SLC22A9 or SLC22A1 or SLC25A20 or SLC25A29 or SLC22A4 Closed in the default model.

23. MAR02653, EC 2.3.1.7
   9-heptadecenoyl-CoA + L-carnitine → CoA + heptadecenoylcarnitine(8)  (mitochondria)
   Genes: CRAT or CPT2 Closed in the default model.

24. MAR02652
   heptadecenoylcarnitine(8) [mitochondria] + L-carnitine [cytosol] → heptadecenoylcarnitine(8) [cytosol] + L-carnitine [mitochondria]
   Genes: SLC22A9 or SLC22A1 or SLC25A20 or SLC25A29 or SLC22A4 Closed in the default model.

25. MAR02655
   L-carnitine [cytosol] + stearoylcarnitine [mitochondria] ⇌ L-carnitine [mitochondria] + stearoylcarnitine [cytosol]
   Genes: SLC22A9 or SLC22A1 or SLC25A20 or SLC25A29 or SLC22A4

26. MAR02656, EC 2.3.1.7
   CoA + stearoylcarnitine ⇌ L-carnitine + stearoyl-CoA  (mitochondria)
   Genes: CRAT or CPT2

27. MAR02659, EC 2.3.1.7
   (13Z)-octadecenoyl-CoA + L-carnitine → CoA + octadecenoylcarnitine(5)  (mitochondria)
   Genes: CRAT or CPT2 Closed in the default model.

28. MAR02658
   L-carnitine [cytosol] + octadecenoylcarnitine(5) [mitochondria] → L-carnitine [mitochondria] + octadecenoylcarnitine(5) [cytosol]
   Genes: SLC22A9 or SLC22A1 or SLC25A20 or SLC25A29 or SLC22A4 Closed in the default model.

29. MAR02667
   (9E)-octadecenoylcarnitine [cytosol] + L-carnitine [mitochondria] → (9E)-octadecenoylcarnitine [mitochondria] + L-carnitine [cytosol]
   Genes: SLC22A9 or SLC22A1 or SLC25A20 or SLC25A29 or SLC22A4 Closed in the default model.

30. MAR02606
   L-carnitine [cytosol] + tridecanoylcarnitine [mitochondria] → L-carnitine [mitochondria] + tridecanoylcarnitine [cytosol]
   Genes: SLC22A9 or SLC22A1 or SLC25A20 or SLC25A29 or SLC22A4 Closed in the default model.

31. MAR02668, EC 2.3.1.7
   (9E)-octadecenoyl-CoA + L-carnitine → (9E)-octadecenoylcarnitine + CoA  (mitochondria)
   Genes: CRAT or CPT2 Closed in the default model.

32. MAR02671, EC 2.3.1.7
   (7Z)-octadecenoyl-CoA + L-carnitine → CoA + octadecenoylcarnitine(11)  (mitochondria)
   Genes: CRAT or CPT2 Closed in the default model.

33. MAR02670
   L-carnitine [cytosol] + octadecenoylcarnitine(11) [mitochondria] → L-carnitine [mitochondria] + octadecenoylcarnitine(11) [cytosol]
   Genes: SLC22A9 or SLC22A1 or SLC25A20 or SLC25A29 or SLC22A4 Closed in the default model.

34. MAR02673
   (6Z,9Z)-octadecadienoylcarnitine [cytosol] + L-carnitine [mitochondria] ⇌ (6Z,9Z)-octadecadienoylcarnitine [mitochondria] + L-carnitine [cytosol]
   Genes: SLC22A9 or SLC22A1 or SLC25A20 or SLC25A29 or SLC22A4

35. MAR02674, EC 2.3.1.7
   (6Z,9Z)-octadecadienoyl-CoA + L-carnitine ⇌ (6Z,9Z)-octadecadienoylcarnitine + CoA  (mitochondria)
   Genes: CRAT or CPT2

36. MAR02609
   L-carnitine [cytosol] + tetradecanoylcarnitine [mitochondria] → L-carnitine [mitochondria] + tetradecanoylcarnitine [cytosol]
   Genes: SLC22A9 or SLC22A1 or SLC25A20 or SLC25A29 or SLC22A4 Closed in the default model.

37. MAR02682
   eicosenoylcarnitine(7) [mitochondria] + L-carnitine [cytosol] ⇌ eicosenoylcarnitine(7) [cytosol] + L-carnitine [mitochondria]
   Genes: SLC22A9 or SLC22A1 or SLC25A20 or SLC25A29 or SLC22A4

38. MAR02683, EC 2.3.1.7
   (13Z)-eicosenoyl-CoA + L-carnitine ⇌ CoA + eicosenoylcarnitine(7)  (mitochondria)
   Genes: CRAT or CPT2

39. MAR02686, EC 2.3.1.7
   (11Z)-eicosenoyl-CoA + L-carnitine → CoA + eicosenoylcarnitine(9)  (mitochondria)
   Genes: CRAT or CPT2 Closed in the default model.

40. MAR02685
   eicosenoylcarnitine(9) [mitochondria] + L-carnitine [cytosol] → eicosenoylcarnitine(9) [cytosol] + L-carnitine [mitochondria]
   Genes: SLC22A9 or SLC22A1 or SLC25A20 or SLC25A29 or SLC22A4 Closed in the default model.

41. MAR02689, EC 2.3.1.7
   9-eicosenoyl-CoA + L-carnitine → CoA + eicosenoylcarnitine(11)  (mitochondria)
   Genes: CRAT or CPT2 Closed in the default model.

42. MAR02688
   eicosenoylcarnitine(11) [mitochondria] + L-carnitine [cytosol] → eicosenoylcarnitine(11) [cytosol] + L-carnitine [mitochondria]
   Genes: SLC22A9 or SLC22A1 or SLC25A20 or SLC25A29 or SLC22A4 Closed in the default model.

43. MAR02691
   (8Z,11Z)-eicosadienoylcarnitine [cytosol] + L-carnitine [mitochondria] ⇌ (8Z,11Z)-eicosadienoylcarnitine [mitochondria] + L-carnitine [cytosol]
   Genes: SLC22A9 or SLC22A1 or SLC25A20 or SLC25A29 or SLC22A4

44. MAR02692, EC 2.3.1.7
   (8Z,11Z)-eicosadienoyl-CoA + L-carnitine ⇌ (8Z,11Z)-eicosadienoylcarnitine + CoA  (mitochondria)
   Genes: CRAT or CPT2

45. MAR02624
   L-carnitine [cytosol] + pentadecanoylcarnitine [mitochondria] → L-carnitine [mitochondria] + pentadecanoylcarnitine [cytosol]
   Genes: SLC22A9 or SLC22A1 or SLC25A20 or SLC25A29 or SLC22A4 Closed in the default model.

46. MAR02695
   (5Z,8Z,11Z)-eicosatrienoylcarnitine [cytosol] + L-carnitine [mitochondria] → (5Z,8Z,11Z)-eicosatrienoylcarnitine [mitochondria] + L-carnitine [cytosol]
   Genes: SLC22A9 or SLC22A1 or SLC25A20 or SLC25A29 or SLC22A4 Closed in the default model.

47. MAR02638
   L-carnitine [cytosol] + palmitoleoyl-carnitine [mitochondria] → L-carnitine [mitochondria] + palmitoleoyl-carnitine [cytosol]
   Genes: SLC22A9 or SLC22A1 or SLC25A20 or SLC25A29 or SLC22A4
   Evidence: PMID 14598172, 18406340, 6361812, 8132483, 1735445, 1988962, 2351134, 2355017, 7892212 Closed in the default model.

48. MAR02697, EC 2.3.1.7
   (5Z,8Z,11Z)-eicosatrienoyl-CoA + L-carnitine → (5Z,8Z,11Z)-eicosatrienoylcarnitine + CoA  (mitochondria)
   Genes: CRAT or CPT2 Closed in the default model.

49. MAR02700
   heneicosanoylcarnitine [mitochondria] + L-carnitine [cytosol] ⇌ heneicosanoylcarnitine [cytosol] + L-carnitine [mitochondria]
   Genes: SLC22A9 or SLC22A1 or SLC25A20 or SLC25A29 or SLC22A4

50. MAR02701, EC 2.3.1.7
   CoA + heneicosanoylcarnitine ⇌ heneicosanoyl-CoA + L-carnitine  (mitochondria)
   Genes: CRAT or CPT2

51. MAR02703
   docosanoylcarnitine [mitochondria] + L-carnitine [cytosol] ⇌ docosanoylcarnitine [cytosol] + L-carnitine [mitochondria]
   Genes: SLC22A9 or SLC22A1 or SLC25A20 or SLC25A29 or SLC22A4

52. MAR02704, EC 2.3.1.7
   CoA + docosanoylcarnitine ⇌ docosanoyl-CoA + L-carnitine  (mitochondria)
   Genes: CRAT or CPT2

53. MAR02706
   docosenoylcarnitine [mitochondria] + L-carnitine [cytosol] ⇌ docosenoylcarnitine [cytosol] + L-carnitine [mitochondria]
   Genes: SLC22A9 or SLC22A1 or SLC25A20 or SLC25A29 or SLC22A4

54. MAR02707, EC 2.3.1.7
   (13Z)-docosenoyl-CoA + L-carnitine ⇌ CoA + docosenoylcarnitine  (mitochondria)
   Genes: CRAT or CPT2

55. MAR02709
   docosenoylcarnitine(11) [mitochondria] + L-carnitine [cytosol] ⇌ docosenoylcarnitine(11) [cytosol] + L-carnitine [mitochondria]
   Genes: SLC22A9 or SLC22A1 or SLC25A20 or SLC25A29 or SLC22A4

56. MAR02710, EC 2.3.1.7
   (11Z)-docosenoyl-CoA + L-carnitine ⇌ CoA + docosenoylcarnitine(11)  (mitochondria)
   Genes: CRAT or CPT2

57. MAR02712
   L-carnitine [cytosol] + octadecatrienoylcarnitine [mitochondria] ⇌ L-carnitine [mitochondria] + octadecatrienoylcarnitine [cytosol]
   Genes: SLC22A9 or SLC22A1 or SLC25A20 or SLC25A29 or SLC22A4

58. MAR02713, EC 2.3.1.7
   CoA + octadecatrienoylcarnitine ⇌ L-carnitine + linolenoyl-CoA  (mitochondria)
   Genes: CRAT or CPT2

59. MAR02715
   (6Z,9Z,12Z,15Z)-octadecatetraenoylcarnitine [cytosol] + L-carnitine [mitochondria] ⇌ (6Z,9Z,12Z,15Z)-octadecatetraenoylcarnitine [mitochondria] + L-carnitine [cytosol]
   Genes: SLC22A9 or SLC22A1 or SLC25A20 or SLC25A29 or SLC22A4

60. MAR02716, EC 2.3.1.7
   (6Z,9Z,12Z,15Z)-octadecatetraenoyl-CoA + L-carnitine ⇌ (6Z,9Z,12Z,15Z)-octadecatetraenoylcarnitine + CoA  (mitochondria)
   Genes: CRAT or CPT2

61. MAR02661
   L-carnitine [cytosol] + octadecenoylcarnitine(7) [mitochondria] → L-carnitine [mitochondria] + octadecenoylcarnitine(7) [cytosol]
   Genes: SLC22A9 or SLC22A1 or SLC25A20 or SLC25A29 or SLC22A4 Closed in the default model.

62. MAR02718
   (8Z,11Z,14Z,17Z)-eicosatetraenoylcarnitine [cytosol] + L-carnitine [mitochondria] → (8Z,11Z,14Z,17Z)-eicosatetraenoylcarnitine [mitochondria] + L-carnitine [cytosol]
   Genes: SLC22A9 or SLC22A1 or SLC25A20 or SLC25A29 or SLC22A4 Closed in the default model.

63. MAR02664
   L-carnitine [cytosol] + L-oleoylcarnitine [mitochondria] → L-carnitine [mitochondria] + L-oleoylcarnitine [cytosol]
   Genes: SLC22A9 or SLC22A1 or SLC25A20 or SLC25A29 or SLC22A4
   Evidence: PMID 14598172, 18406340, 6361812, 8132483, 1735445, 1988962, 2351134, 2355017, 7892212 Closed in the default model.

64. MAR02719, EC 2.3.1.7
   (8Z,11Z,14Z,17Z)-eicosatetraenoyl-CoA + L-carnitine → (8Z,11Z,14Z,17Z)-eicosatetraenoylcarnitine + CoA  (mitochondria)
   Genes: CRAT or CPT2 Closed in the default model.

65. MAR02722
   (5Z,8Z,11Z,14Z,17Z)-eicosapentaenoylcarnitine [cytosol] + L-carnitine [mitochondria] → (5Z,8Z,11Z,14Z,17Z)-eicosapentaenoylcarnitine [mitochondria] + L-carnitine [cytosol]
   Genes: SLC22A9 or SLC22A1 or SLC25A20 or SLC25A29 or SLC22A4 Closed in the default model.

66. MAR02676
   L-carnitine [cytosol] + nonadecanoylcarnitine [mitochondria] → L-carnitine [mitochondria] + nonadecanoylcarnitine [cytosol]
   Genes: SLC22A9 or SLC22A1 or SLC25A20 or SLC25A29 or SLC22A4 Closed in the default model.

67. MAR02724, EC 2.3.1.7
   (5Z,8Z,11Z,14Z,17Z)-eicosapentaenoyl-CoA + L-carnitine → (5Z,8Z,11Z,14Z,17Z)-eicosapentaenoylcarnitine + CoA  (mitochondria)
   Genes: CRAT or CPT2 Closed in the default model.

68. MAR02727
   (7Z,10Z,13Z,16Z,19Z)-docosapentaenoylcarnitine [cytosol] + L-carnitine [mitochondria] → (7Z,10Z,13Z,16Z,19Z)-docosapentaenoylcarnitine [mitochondria] + L-carnitine [cytosol]
   Genes: SLC22A9 or SLC22A1 or SLC25A20 or SLC25A29 or SLC22A4 Closed in the default model.

69. MAR02679
   eicosanoylcarnitine [mitochondria] + L-carnitine [cytosol] → eicosanoylcarnitine [cytosol] + L-carnitine [mitochondria]
   Genes: SLC22A9 or SLC22A1 or SLC25A20 or SLC25A29 or SLC22A4 Closed in the default model.

70. MAR02729, EC 2.3.1.7
   (7Z,10Z,13Z,16Z,19Z)-docosapentaenoyl-CoA + L-carnitine → (7Z,10Z,13Z,16Z,19Z)-docosapentaenoylcarnitine + CoA  (mitochondria)
   Genes: CRAT or CPT2 Closed in the default model.

71. MAR02731
   docosahexaenoylcarnitine [mitochondria] + L-carnitine [cytosol] ⇌ docosahexaenoylcarnitine [cytosol] + L-carnitine [mitochondria]
   Genes: SLC22A9 or SLC22A1 or SLC25A20 or SLC25A29 or SLC22A4

72. MAR02732, EC 2.3.1.7
   (4Z,7Z,10Z,13Z,16Z,19Z)-docosahexaenoyl-CoA + L-carnitine ⇌ CoA + docosahexaenoylcarnitine  (mitochondria)
   Genes: CRAT or CPT2

73. MAR02734
   (11Z,14Z,17Z)-eicosatrienoylcarnitine [cytosol] + L-carnitine [mitochondria] → (11Z,14Z,17Z)-eicosatrienoylcarnitine [mitochondria] + L-carnitine [cytosol]
   Genes: SLC22A9 or SLC22A1 or SLC25A20 or SLC25A29 or SLC22A4 Closed in the default model.

74. MAR02744
   L-carnitine [cytosol] + linoleic-carnitine [mitochondria] ⇌ L-carnitine [mitochondria] + linoleic-carnitine [cytosol]
   Genes: SLC22A9 or SLC22A1 or SLC25A20 or SLC25A29 or SLC22A4

75. MAR02735, EC 2.3.1.7
   (11Z,14Z,17Z)-eicosatrienoyl-CoA + L-carnitine → (11Z,14Z,17Z)-eicosatrienoylcarnitine + CoA  (mitochondria)
   Genes: CRAT or CPT2 Closed in the default model.

76. MAR02737
   13,16,19-docosatrienoylcarnitine [cytosol] + L-carnitine [mitochondria] → 13,16,19-docosatrienoylcarnitine [mitochondria] + L-carnitine [cytosol]
   Genes: SLC22A9 or SLC22A1 or SLC25A20 or SLC25A29 or SLC22A4 Closed in the default model.

77. MAR02748
   gamma-linolenoylcarnitine [mitochondria] + L-carnitine [cytosol] ⇌ gamma-linolenoylcarnitine [cytosol] + L-carnitine [mitochondria]
   Genes: SLC22A9 or SLC22A1 or SLC25A20 or SLC25A29 or SLC22A4

78. MAR02738, EC 2.3.1.7
   13,16,19-docosatrienoyl-CoA + L-carnitine → 13,16,19-docosatrienoylcarnitine + CoA  (mitochondria)
   Genes: CRAT or CPT2 Closed in the default model.

79. MAR02740
   10,13,16,19-docosatetraenoylcarnitine [cytosol] + L-carnitine [mitochondria] → 10,13,16,19-docosatetraenoylcarnitine [mitochondria] + L-carnitine [cytosol]
   Genes: SLC22A9 or SLC22A1 or SLC25A20 or SLC25A29 or SLC22A4 Closed in the default model.

80. MAR02753
   eicosatrienoylcarnitine [mitochondria] + L-carnitine [cytosol] → eicosatrienoylcarnitine [cytosol] + L-carnitine [mitochondria]
   Genes: SLC22A9 or SLC22A1 or SLC25A20 or SLC25A29 or SLC22A4 Closed in the default model.

81. MAR02741, EC 2.3.1.7
   10,13,16,19-docosatetraenoyl-CoA + L-carnitine → 10,13,16,19-docosatetraenoylcarnitine + CoA  (mitochondria)
   Genes: CRAT or CPT2 Closed in the default model.

82. MAR02750, EC 2.3.1.7
   CoA + gamma-linolenoylcarnitine ⇌ gamma-linolenoyl-CoA + L-carnitine  (mitochondria)
   Genes: CRAT or CPT2

83. MAR02761, EC 2.3.1.7
   (7Z,10Z,13Z,16Z)-docosatetraenoyl-CoA + L-carnitine → CoA + ocosatetraenoylcarnitine  (mitochondria)
   Genes: CRAT or CPT2 Closed in the default model.

84. MAR02760
   L-carnitine [cytosol] + ocosatetraenoylcarnitine [mitochondria] → L-carnitine [mitochondria] + ocosatetraenoylcarnitine [cytosol]
   Genes: SLC22A9 or SLC22A1 or SLC25A20 or SLC25A29 or SLC22A4 Closed in the default model.

85. MAR02764
   (4Z,7Z,10Z,13Z,16Z)-docosapentaenoylcarnitine [cytosol] + L-carnitine [mitochondria] ⇌ (4Z,7Z,10Z,13Z,16Z)-docosapentaenoylcarnitine [mitochondria] + L-carnitine [cytosol]
   Genes: SLC22A9 or SLC22A1 or SLC25A20 or SLC25A29 or SLC22A4

86. MAR02766, EC 2.3.1.7
   (4Z,7Z,10Z,13Z,16Z)-docosapentaenoyl-CoA + L-carnitine ⇌ (4Z,7Z,10Z,13Z,16Z)-docosapentaenoylcarnitine + CoA  (mitochondria)
   Genes: CRAT or CPT2

87. MAR02757
   arachidonyl-carnitine [mitochondria] + L-carnitine [cytosol] → arachidonyl-carnitine [cytosol] + L-carnitine [mitochondria]
   Genes: SLC22A9 or SLC22A1 or SLC25A20 or SLC25A29 or SLC22A4 Closed in the default model.

88. MAR02770, EC 2.3.1.7
   (11Z,14Z)-eicosadienoyl-CoA + L-carnitine → CoA + eicosadienoylcarnitine  (mitochondria)
   Genes: CRAT or CPT2 Closed in the default model.

89. MAR02769
   eicosadienoylcarnitine [mitochondria] + L-carnitine [cytosol] → eicosadienoylcarnitine [cytosol] + L-carnitine [mitochondria]
   Genes: SLC22A9 or SLC22A1 or SLC25A20 or SLC25A29 or SLC22A4 Closed in the default model.

90. MAR02772
   (13Z,16Z)-docosadienoylcarnitine [cytosol] + L-carnitine [mitochondria] ⇌ (13Z,16Z)-docosadienoylcarnitine [mitochondria] + L-carnitine [cytosol]
   Genes: SLC22A9 or SLC22A1 or SLC25A20 or SLC25A29 or SLC22A4

91. MAR02773, EC 2.3.1.7
   (13Z,16Z)-docosadienoyl-CoA + L-carnitine ⇌ (13Z,16Z)-docosadienoylcarnitine + CoA + H+  (mitochondria)
   Genes: CRAT or CPT2

92. MAR02775
   10,13,16-docosatrienoylcarnitine [cytosol] + L-carnitine [mitochondria] ⇌ 10,13,16-docosatrienoylcarnitine [mitochondria] + L-carnitine [cytosol]
   Genes: SLC22A9 or SLC22A1 or SLC25A20 or SLC25A29 or SLC22A4

93. MAR02776, EC 2.3.1.7
   10,13,16-docosatrienoyl-CoA + L-carnitine ⇌ 10,13,16-docosatrienoylcarnitine + CoA  (mitochondria)
   Genes: CRAT or CPT2

94. MAR03520
   4,8-dimethylnonanoylcarnitine [cytosol] + L-carnitine [mitochondria] ⇌ 4,8-dimethylnonanoylcarnitine [mitochondria] + L-carnitine [cytosol]

95. MAR03519
   4(R),8-dimethyl-nonanoyl-CoA + L-carnitine ⇌ 4,8-dimethylnonanoylcarnitine + CoA  (mitochondria)

96. MAR08417
   2(S),6-dimethyl-heptanoyl-CoA + L-carnitine → 2,6-dimethylheptanoyl-carnitine + CoA  (mitochondria) Closed in the default model.

97. MAR08418
   2,6-dimethylheptanoyl-carnitine [cytosol] + L-carnitine [mitochondria] → 2,6-dimethylheptanoyl-carnitine [mitochondria] + L-carnitine [cytosol] Closed in the default model.

98. MAR02601, EC 2.3.1.7
   CoA + malonyl-carnitin → L-carnitine + malonyl-CoA  (mitochondria)
   Genes: CRAT or CPT2
   Evidence: PMID 1735445, 1988962, 2355017, 6361812, 7892212 Closed in the default model.

99. MAR00163, EC 2.3.1.137
   CoA + L-octanoylcarnitine → L-carnitine + octanoyl-CoA  (mitochondria)
   Genes: CROT
   Evidence: PMID 1735445, 1988962, 2355017, 6361812, 7892212 Closed in the default model.

100. MAR02598, EC 2.3.1.7
   CoA + O-propanoylcarnitine → L-carnitine + propanoyl-CoA  (mitochondria)
   Genes: CRAT or CPT2
   Evidence: PMID 12133002, 4475632, 5810070 Closed in the default model.

101. MAR02604, EC 2.3.1.7
   CoA + dodecanoylcarnitine → lauroyl-CoA + L-carnitine  (mitochondria)
   Genes: CRAT or CPT2 Closed in the default model.

102. MAR02607, EC 2.3.1.7
   CoA + tridecanoylcarnitine → L-carnitine + tridecanoyl-CoA  (mitochondria)
   Genes: CRAT or CPT2 Closed in the default model.

103. MAR02610, EC 2.3.1.7
   CoA + tetradecanoylcarnitine → L-carnitine + myristoyl-CoA  (mitochondria)
   Genes: CRAT or CPT2 Closed in the default model.

104. MAR02625, EC 2.3.1.7
   CoA + pentadecanoylcarnitine → L-carnitine + pentadecanoyl-CoA  (mitochondria)
   Genes: CRAT or CPT2 Closed in the default model.

105. MAR02640, EC 2.3.1.7
   CoA + palmitoleoyl-carnitine → L-carnitine + palmitoleoyl-CoA  (mitochondria)
   Genes: CRAT or CPT2
   Evidence: PMID 1735445, 1988962, 2355017, 6361812, 7892212 Closed in the default model.

106. MAR02662, EC 2.3.1.7
   CoA + octadecenoylcarnitine(7) → cis-vaccenoyl-CoA + L-carnitine  (mitochondria)
   Genes: CRAT or CPT2 Closed in the default model.

107. MAR02665, EC 2.3.1.7
   CoA + L-oleoylcarnitine → L-carnitine + oleoyl-CoA  (mitochondria)
   Genes: CRAT or CPT2
   Evidence: PMID 1735445, 1988962, 2355017, 6361812, 7892212 Closed in the default model.

108. MAR02677, EC 2.3.1.7
   CoA + nonadecanoylcarnitine → L-carnitine + nonadecanoyl-CoA  (mitochondria)
   Genes: CRAT or CPT2 Closed in the default model.

109. MAR02680, EC 2.3.1.7
   CoA + eicosanoylcarnitine → eicosanoyl-CoA + L-carnitine  (mitochondria)
   Genes: CRAT or CPT2 Closed in the default model.

110. MAR02745, EC 2.3.1.7
   CoA + linoleic-carnitine → L-carnitine + linoleoyl-CoA  (mitochondria)
   Genes: CRAT or CPT2

111. MAR02754, EC 2.3.1.7
   CoA + eicosatrienoylcarnitine → dihomo-gamma-linolenoyl-CoA + L-carnitine  (mitochondria)
   Genes: CRAT or CPT2 Closed in the default model.

112. MAR02758, EC 2.3.1.7
   arachidonyl-carnitine + CoA → arachidonyl-CoA + L-carnitine  (mitochondria)
   Genes: CRAT or CPT2 Closed in the default model.

Genes: SLC25A20, CRAT, CPT2, CROT, SLC25A29, SLC22A9, SLC22A1, SLC22A4